Cardiolipin Biosynthesis CL(12:0/i-14:0/17:0/20:0) (SMP0193580)

Organism: Homo sapiens
Category: Metabolite Pathway / Metabolic

Summary:
Cardiolipin (CL) is an important component of the inner mitochondrial membrane where it constitutes about 20% of the total lipid composition. It is essential for the optimal function of numerous enzymes that are involved in mitochondrial energy metabolism (Wikipedia). Cardiolipin biosynthesis occurs mainly in the mitochondria, but there also exists an alternative synthesis route for CDP-diacylglycerol that takes place in the endoplasmic reticulum. This second route may supplement this pathway. All membrane-localized enzymes are coloured dark green in the image. First, dihydroxyacetone phosphate (or glycerone phosphate) from glycolysis is used by the cytosolic enzyme glycerol-3-phosphate dehydrogenase [NAD(+)] to synthesize sn-glycerol 3-phosphate. Second, the mitochondrial outer membrane enzyme glycerol-3-phosphate acyltransferase esterifies an acyl-group to the sn-1 position of sn-glycerol 3-phosphate to form 1-acyl-sn-glycerol 3-phosphate (lysophosphatidic acid or LPA). Third, the enzyme 1-acyl-sn-glycerol-3-phosphate acyltransferase converts LPA into phosphatidic acid (PA or 1,2-diacyl-sn-glycerol 3-phosphate) by esterifying an acyl-group to the sn-2 position of the glycerol backbone. PA is then transferred to the inner mitochondrial membrane to continue cardiolipin synthesis. Fourth, magnesium-dependent phosphatidate cytidylyltransferase catalyzes the conversion of PA into CDP-diacylglycerol. Fifth, CDP-diacylglycerol--glycerol-3-phosphate 3-phosphatidyltransferase synthesizes phosphatidylglycerophosphate (PGP). Sixth, phosphatidylglycerophosphatase and protein-tyrosine phosphatase dephosphorylates PGP to form phosphatidylglycerol (PG). Last, cardiolipin synthase catalyzes the synthesis of cardiolipin by transferring a phosphatidyl group from a second CDP-diacylglycerol to PG. It requires a divalent metal cation cofactor.

References:
PMID 16678169, PMID 21173190, PMID 22409430, PMID 18238778, PMID 24549054, PMID 7772607, PMID 14702039, PMID 17974005